A KEGG organism pathway
Organism: Bacillus anthracis A16R (Prokaryotes > Bacteria > Bacilli > Bacillus)
Derived from the reference map by orthology, which does not show that the pathway is active here.

Reaction sequence 1:
1. Malonyl-[acyl-carrier protein] => Malonyl-[acp] methyl ester. S-Adenosyl-L-methionine + Malonyl-[acyl-carrier protein] <=> S-Adenosyl-L-homocysteine + Malonyl-[acp] methyl ester (R09543, EC 2.1.1.197). Catalysed by malonyl-CoA O-methyltransferase: A16R_43910.
2. Malonyl-[acp] methyl ester => 3-Ketoglutaryl-[acp] methyl ester. Malonyl-[acp] methyl ester + Malonyl-[acyl-carrier protein] <=> 3-Ketoglutaryl-[acp] methyl ester + CO2 + Acyl-carrier protein (R10115, EC 2.3.1.179). Catalysed by 3-oxoacyl-[acyl-carrier-protein] synthase II: A16R_12530.
3. 3-Ketoglutaryl-[acp] methyl ester => 3-Hydroxyglutaryl-[acp] methyl ester. 3-Ketoglutaryl-[acp] methyl ester + NADPH + H+ <=> 3-Hydroxyglutaryl-[acp] methyl ester + NADP+ (R10116, EC 1.1.1.100). Catalysed by 3-oxoacyl-[acyl-carrier protein] reductase: A16R_01960, A16R_34950, A16R_36630, A16R_40430, A16R_39740, fabG (A16R_49300), A16R_34410, A16R_32740, A16R_19060.
4. 3-Hydroxyglutaryl-[acp] methyl ester => Enoylglutaryl-[acp] methyl ester. 3-Hydroxyglutaryl-[acp] methyl ester <=> Enoylglutaryl-[acp] methyl ester + H2O (R10117, EC 4.2.1.59). Catalysed by 3-hydroxyacyl-[acyl-carrier-protein] dehydratase: A16R_55820, A16R_29730.
5. Enoylglutaryl-[acp] methyl ester => Glutaryl-[acp] methyl ester. Enoylglutaryl-[acp] methyl ester + NADPH + H+ <=> Glutaryl-[acp] methyl ester + NADP+ (R10118, EC 1.3.1.10). Catalysed by enoyl-[acyl-carrier protein] reductase I: A16R_13010.
6. Glutaryl-[acp] methyl ester => 3-Ketopimeloyl-[acp] methyl ester. Glutaryl-[acp] methyl ester + Malonyl-[acyl-carrier protein] <=> 3-Ketopimeloyl-[acp] methyl ester + CO2 + Acyl-carrier protein (R10119, EC 2.3.1.179). Catalysed by 3-oxoacyl-[acyl-carrier-protein] synthase II: A16R_12530.
7. 3-Ketopimeloyl-[acp] methyl ester => 3-Hydroxypimeloyl-[acp] methyl ester. 3-Ketopimeloyl-[acp] methyl ester + NADPH + H+ <=> 3-Hydroxypimeloyl-[acp] methyl ester + NADP+ (R10120, EC 1.1.1.100). Catalysed by 3-oxoacyl-[acyl-carrier protein] reductase: A16R_01960, A16R_34950, A16R_36630, A16R_40430, A16R_39740, fabG, A16R_34410, A16R_32740, A16R_19060.
8. 3-Hydroxypimeloyl-[acp] methyl ester => Enoylpimeloyl-[acp] methyl ester. 3-Hydroxypimeloyl-[acp] methyl ester <=> Enoylpimeloyl-[acp] methyl ester + H2O (R10121, EC 4.2.1.59). Catalysed by 3-hydroxyacyl-[acyl-carrier-protein] dehydratase: A16R_55820, A16R_29730.
9. Enoylpimeloyl-[acp] methyl ester => Pimeloyl-[acyl-carrier protein] methyl ester. Enoylpimeloyl-[acp] methyl ester + NADPH + H+ <=> Pimeloyl-[acyl-carrier protein] methyl ester + NADP+ (R10122, EC 1.3.1.10). Catalysed by enoyl-[acyl-carrier protein] reductase I: A16R_13010.
10. Pimeloyl-[acyl-carrier protein] methyl ester => Pimeloyl-[acyl-carrier protein]. Pimeloyl-[acyl-carrier protein] methyl ester + H2O <=> Pimeloyl-[acyl-carrier protein] + Methanol (R09725, EC 3.1.1.85). Catalysed by pimeloyl-[acyl-carrier protein] methyl ester esterase: A16R_43920.

Reaction sequence 2:
1. Pimeloyl-[acyl-carrier protein] => 8-Amino-7-oxononanoate. Pimeloyl-[acyl-carrier protein] + L-Alanine <=> 8-Amino-7-oxononanoate + Acyl-carrier protein + CO2 (R10124, EC 2.3.1.47). Catalysed by 8-amino-7-oxononanoate synthase: A16R_43930.
2. New starting compound: Pimeloyl-CoA => 8-Amino-7-oxononanoate. Pimeloyl-CoA + L-Alanine <=> 8-Amino-7-oxononanoate + CoA + CO2 (R03210, EC 2.3.1.47). Catalysed by 8-amino-7-oxononanoate synthase: A16R_43930.
3. 8-Amino-7-oxononanoate => 7,8-Diaminononanoate. S-Adenosyl-L-methionine + 8-Amino-7-oxononanoate <=> S-Adenosyl-4-methylthio-2-oxobutanoate + 7,8-Diaminononanoate (R03231, EC 2.6.1.62). Catalysed by adenosylmethionine---8-amino-7-oxononanoate aminotransferase: A16R_43950.
4. 7,8-Diaminononanoate => Dethiobiotin. ATP + 7,8-Diaminononanoate + CO2 <=> ADP + Orthophosphate + Dethiobiotin (R03182, EC 6.3.3.3). Catalysed by dethiobiotin synthetase: A16R_43940.
5. Dethiobiotin => Biotin. Dethiobiotin + Sulfur donor + 2 S-Adenosyl-L-methionine + 2 e- + 2 H+ <=> Biotin + 2 L-Methionine + 2 5'-Deoxyadenosine (R01078, EC 2.8.1.6). Catalysed by biotin synthase: A16R_43900.

Further reactions:
* 8-Amino-7-(carboxyamino)nonanoate => Dethiobiotin. 8-Amino-7-(carboxyamino)nonanoate + ATP <=> Dethiobiotin + ADP + Orthophosphate (R12934, EC 6.3.3.3). Catalysed by dethiobiotin synthetase: A16R_43940.
* Biotin => Biotinyl-5'-AMP. ATP + Biotin <=> Diphosphate + Biotinyl-5'-AMP (R01074, EC 6.3.4.15). Catalysed by BirA family transcriptional regulator, biotin operon repressor / biotin---[acetyl-CoA-carboxylase] ligase: A16R_16200.
* Biotinyl-5'-AMP => Holo-[carboxylase]. Biotinyl-5'-AMP + Apo-[carboxylase] <=> AMP + Holo-[carboxylase] (R05145, EC 6.3.4.15). Catalysed by BirA family transcriptional regulator, biotin operon repressor / biotin---[acetyl-CoA-carboxylase] ligase: A16R_16200.

This pathway is Biotin metabolism - Bacillus anthracis A16R.
KEGG pathway banr00780
Class: Metabolism > Metabolism of cofactors and vitamins

Biotin (vitamin H or vitamin B7) is the essential cofactor of biotin-dependent carboxylases, such as pyruvate carboxylase and acetyl-CoA carboxylase. Mammals cannot synthesize biotin, while in bacteria, fungi, and plants it is synthesized from pimelate thioester through different pathways. In E. coli and many organisms, pimelate thioester is derived from malonyl-ACP. The pathway starts with the methylation to malonyl-ACP methyl ester, followed by the fatty acid chain elongation cycle to form pimeloyl-ACP methyl ester, which is then demethylated to form pimeloyl-ACP. Pimeloyl-ACP is converted to biotin through the final four steps in the biotin bicyclic ring assembly, which are conserved among biotin-producing organisms. In B. subtilis, biotin is derived from pimeloyl-ACP formed by oxidative cleavage of long-chain acyl-ACPs. Some bacteria synthesize biotin from pimeloyl-CoA derived from pimelate. Biotin is covalently attached to biotin-dependent carboxylase by biotin protein ligase, also known as holocarboxylase synthase in mammals, to form an active holocarboxylase. After degradation of the biotinylated carboxylase into biocytin, it is further degraded by biotinidase to release free biotin, which is recycled in holocarboxylase synthesis. Biotin is catabolized by beta-oxidation of the valeric acid side chain or oxidation of sulfur in the heterocyclic ring.

Modules complete in this genome:
* Biotin biosynthesis, pimeloyl-ACP/CoA => biotin (M00123)
* Pimeloyl-ACP biosynthesis, BioC-BioH pathway, malonyl-ACP => pimeloyl-ACP (M00572)
